blankName (saracardoso/Metabolic_Models): Amino sugar and nucleotide sugar metabolism
Organism: Homo sapiens
32 reactions and 31 genes.

- 2 chitin-component + H2O => chitobiose in the extracellular. MAR03986, encoded by CHIT1 or CHIA. PMID 17267599. MetaNetX MNXR105461. Closed in the default model.
- chitobiose + H2O => 2 N-acetylglucosamine in the lysosome. MAR03988 (EC 3.2.1.52), encoded by HEXB or HEXD or HEXA. PMID 10481922, 2423070, 6219664, 758959. KEGG R00022; MetaNetX MNXR100746, MNXR95628.
- H+ + UDP-glucuronate => CO2 + UDP-xylose in the endoplasmic reticulum. MAR04124 (EC 4.1.1.35), encoded by UXS1. PMID 11877387. KEGG R01384; MetaNetX MNXR105068.
- ATP + glucosamine => ADP + glucosamine-6-phosphate + H+ in the cytosol. MAR04494 (EC 2.7.1.1), encoded by GCK or HKDC1 or HK1 or HK2 or HK3. PMID 16906315, 7061426, 7150652, 8717435. KEGG R01961; MetaNetX MNXR100613. Closed in the default model.
- glucosamine-6-phosphate + H2O => fructose-6-phosphate + H+ + NH3 in the cytosol. MAR04299 (EC 3.5.99.6), encoded by GNPDA1 or GNPDA2. PMID 10481053, 12965206, 14484386, 7577655. KEGG R00765; MetaNetX MNXR99905.
- fructose-6-phosphate + glutamine => glucosamine-6-phosphate + glutamate in the cytosol. MAR04300 (EC 2.6.1.16), encoded by GFPT2 or GFPT1. PMID 10806197, 1247594. KEGG R00768; MetaNetX MNXR100107, MNXR106675. Closed in the default model.
- acetyl-CoA + glucosamine-6-phosphate => CoA + H+ + N-acetylglucosamine-6-phosphate in the cytosol. MAR04628 (EC 2.3.1.4), encoded by GNPNAT1. PMID 10777580, 13428743, 2390284. Rhea 10293, 10292; KEGG R02058; MetaNetX MNXR95248.
- H2O + N-acetylglucosamine-6-phosphate => acetate + glucosamine-6-phosphate in the cytosol. MAR04629 (EC 3.5.1.25), encoded by AMDHD2 or CEMP1. KEGG R02059; MetaNetX MNXR95528.
- N-acetylglucosamine-6-phosphate => N-acetylglucosamine-1-phosphate in the cytosol. MAR04631 (EC 5.4.2.3), encoded by PGM3. PMID 11004509, 1149741. KEGG R02086; MetaNetX MNXR95250.
- H+ + N-acetylglucosamine-1-phosphate + UTP => PPi + UDP-N-acetylglucosamine in the cytosol. MAR04158 (EC 2.7.7.23), encoded by UAP1 or UAP1L1. PMID 6303311. KEGG R00415; MetaNetX MNXR105033.
- UDP-N-acetyl-D-galactosamine <=> UDP-N-acetylglucosamine in the cytosol. MAR04159 (EC 5.1.3.7), encoded by GALE. PMID 11841944, 2820646, 656081. KEGG R00418; MetaNetX MNXR105026, MNXR105027.
- H2O + UDP-N-acetylglucosamine => H+ + N-acetyl-D-mannosamine + UDP in the cytosol. MAR04526 (EC 5.1.3.14), encoded by GNE. PMID 10431835, 15748884, 3740419, 4337336, 5063602, 5417402, 9305887, 9305888. KEGG R00414; MetaNetX MNXR105025.
- N-acetyl-D-mannosamine <=> N-acetylglucosamine in the cytosol. MAR04527 (EC 5.1.3.8), encoded by RENBP. PMID 10502668, 11098137, 3977862, 3995085, 6303311, 9990133. KEGG R01207; MetaNetX MNXR95247.
- ATP + N-acetylglucosamine => ADP + H+ + N-acetylglucosamine-6-phosphate in the cytosol. MAR04524 (EC 2.7.1.59), encoded by NAGK. PMID 10824116, 9523722. KEGG R01201; MetaNetX MNXR95249.
- ATP + N-acetyl-D-mannosamine => ADP + H+ + N-acetylmannosamine-6-phosphate in the cytosol. MAR04528 (EC 2.7.1.60), encoded by GNE. PMID 10431835, 6303311. KEGG R02705; MetaNetX MNXR95805.
- H2O + N-acetylmannosamine-6-phosphate + PEP => N-acetylneuraminate-9-phosphate + Pi in the cytosol. MAR04529 (EC 2.5.1.56, 2.5.1.57), encoded by NANS. PMID 10749855, 11886839, 3977862, 6093772. KEGG R04435; MetaNetX MNXR108888, MNXR95288.
- H2O + N-acetylneuraminate-9-phosphate => N-acetylneuraminate + Pi in the cytosol. MAR04530 (EC 3.1.3.29), encoded by NANP. PMID 16237198, 6093772, 6651781. KEGG R01805; MetaNetX MNXR107181, MNXR95290.
- H+ + N-acetylneuraminate + NADH + O2 => H2O + NAD+ + neungc in the cytosol. MAR04531 (EC 1.14.18.2), no gene assigned. PMID 11522391, 12192086. KEGG R01803; MetaNetX MNXR105335, MNXR107180.
- CMP-neuNGc + PPi <=> CTP + neungc in the cytosol. MAR04532 (EC 2.7.7.43), encoded by CMAS. PMID 1577759, 422125, 4288894, 4803836, 9689047. KEGG R04215; MetaNetX MNXR105365, MNXR108739.
- CTP + N-acetylneuraminate => CMP-N-acetylneuraminate + PPi in the cytosol. MAR08377 (EC 2.7.7.43), encoded by CMAS. KEGG R01117; MetaNetX MNXR95295.
- N-acetyl-D-mannosamine + pyruvate <=> N-acetylneuraminate in the cytosol. MAR08373, encoded by NPL. Rhea 23299, 23296; KEGG R01811; MetaNetX MNXR95296.
- H2O + UDP-N-acetylglucosamine => H+ + N-acetyl-D-mannosamine + UDP in the endoplasmic reticulum. MAR04525 (EC 5.1.3.14), encoded by GNE. PMID 10431835, 15748884, 3740419, 4337336, 5063602, 5417402, 9305887, 9305888. KEGG R00414; MetaNetX MNXR105025.
- CMP-neuNGc + H2O + NAD+ => CMP-N-acetylneuraminate + H+ + NADH + O2 in the cytosol. MAR04533 (EC 1.14.18.2), no gene assigned. PMID 11211935, 2249689, 8112313. KEGG R01115; MetaNetX MNXR105317, MNXR106831.
- CMP-neuNGc + H2O + NADP+ => CMP-N-acetylneuraminate + H+ + NADPH + O2 in the cytosol. MAR04534 (EC 1.14.18.2), no gene assigned. PMID 10052592, 1964451, 2249689. KEGG R01116; MetaNetX MNXR105318. Closed in the default model.
- CMP-N-acetylneuraminate + PPi <=> CTP + N-acetylneuraminate in the nucleus. MAR04536 (EC 2.7.7.43), encoded by CMAS. PMID 6084482, 9689047. KEGG R01117; MetaNetX MNXR95295.
- ATP + N-acetylgalactosamine => ADP + H+ + N-acetylgalactosamine-1-phosphate in the cytosol. MAR08366, no gene assigned. MetaNetX MNXR95241. Closed in the default model.
- H+ + N-acetylgalactosamine-1-phosphate + UTP => PPi + UDP-N-acetyl-D-galactosamine in the cytosol. MAR08368, no gene assigned. KEGG R10183; MetaNetX MNXR105031. Closed in the default model.
- ITP + N-acetylgalactosamine => H+ + IDP + N-acetylgalactosamine-1-phosphate in the cytosol. MAR08367, no gene assigned. MetaNetX MNXR95242. Closed in the default model.
- H2O + mannose-6-phosphate + PEP => 3-deoxy-D-glycero-D-galacto-2-nonulosonic acid-9-phosphate + Pi in the cytosol. MAR08371, encoded by NANS. MetaNetX MNXR95289.
- 3-deoxy-D-glycero-D-galacto-2-nonulosonic acid-9-phosphate + H2O => 3-deoxy-D-glycero-D-galacto-2-nonulosonic acid + Pi in the cytosol. MAR08372, no gene assigned. MetaNetX MNXR100931.
- chitin-component + H2O => N-acetylglucosamine in the cytosol. MAR08375 (EC 3.2.1.14), encoded by MANSC1 or CHI3L1 or CHIT1 or CHIA. KEGG R00022; MetaNetX MNXR96717. Closed in the default model.
- chitin-component + H2O => N-acetylglucosamine in the extracellular. MAR08376 (EC 3.2.1.14), encoded by CHIA. KEGG R00022; MetaNetX MNXR96731. Closed in the default model.

Genes: CHIT1, CHIA, HEXB, HEXD, HEXA, UXS1, UAP1, UAP1L1, GALE, GNPDA1, GNPDA2, GFPT2, GFPT1, GCK, HKDC1, HK1, HK2, HK3, NAGK, GNE, RENBP, NANS, NANP, CMAS, GNPNAT1, AMDHD2, CEMP1, PGM3, NPL, MANSC1, CHI3L1